2702.458 (emmamglass/bacterialvaginosis_interactions): Pyruvate metabolism
Organism: Gardnerella vaginalis
4 reactions and 5 genes.
The model file names no subsystems; reactions are grouped by the subsystem or pathway that their identifiers have in BiGG, VMH, KEGG or MetaCyc, so a group may be only a fragment of its pathway.
Gene identifiers with a prefix, such as gva:HMPREF0424_0607, appear to be sequence matches in KEGG and can belong to other species.

- NTP + Pyruvate ⇌ NDP + Phosphoenolpyruvate + H+ in the cytosol. NTP:pyruvate O2-phosphotransferase (EC 2.7.1.40), encoded by gva:HMPREF0424_0607 or gvg:HMPREF0421_20976.
- H2O + CO2 + Phosphoenolpyruvate ⇌ Oxaloacetate + Phosphate + H+ in the cytosol. Phosphoenolpyruvate Carboxylase (EC 4.1.1.31), encoded by gvh:HMPREF9231_0029.
- CoA + Pyruvate ⇌ Acetyl-CoA + Formate in the cytosol. Pyruvate Formate Lyase (EC 2.3.1.54), encoded by gvg:HMPREF0421_20633.
- (R)-S-Lactoylglutathione + H2O ⇌ GSH + D-Lactate + H+ in the cytosol. Glyoxalase Ii (EC 3.1.2.6), encoded by ptt:VY86_02615.